BL7 (wtscott31/megasphaera-mjr8396c-gem): ethanol degradation II
Organism: an organism or community that the file does not name
24 reactions and 4 genes.

1. 2,5-dioxopentanoate:NADP+ 5-oxidoreductase, EC 1.2.1.3
   H2O + NADP + 2,5-Dioxopentanoate <=> 2 H+ + NADPH + 2-Oxoglutarate  (cytosol)
   Genes: APHX01000023_1_130 or APHX01000023_1_75

2. Acetaldehyde:NAD+ oxidoreductase, EC 1.2.1.3
   H2O + NAD + Acetaldehyde => 2 H+ + NADH + Acetate  (cytosol)
   Genes: APHX01000023_1_130 or APHX01000023_1_75

3. 3-aminopropanal:NAD+ oxidoreductase, EC 1.2.1.3
   2 H+ + NADH + beta-Alanine <=> H2O + NAD + 3-Aminopropanal  (cytosol)
   Genes: APHX01000023_1_130 or APHX01000023_1_75

4. Glycerol:NAD+ oxidoreductase, EC 1.1.1.21
   NAD + Glycerol <=> H+ + NADH + D-Glyceraldehyde  (cytosol)
   Genes: APHX01000015_1_26 or APHX01000057_1_6

5. D-Glyceraldehyde:NAD+ oxidoreductase, EC 1.2.1.3
   H2O + NAD + D-Glyceraldehyde => 2 H+ + NADH + Glycerate  (cytosol)
   Genes: APHX01000023_1_130 or APHX01000023_1_75

6. 4-Aminobutyraldehyde:NAD+ oxidoreductase, EC 1.2.1.3
   H2O + NADP + 4-Aminobutanal => 2 H+ + NADPH + GABA  (cytosol)
   Genes: APHX01000023_1_130 or APHX01000023_1_75

7. 4-aminobutanal:NAD+ 1-oxidoreductase, EC 1.2.1.3
   H2O + NAD + 4-Aminobutanal => 2 H+ + NADH + GABA  (cytosol)
   Genes: APHX01000023_1_130 or APHX01000023_1_75

8. Indole-3-acetaldehyde:NAD+ oxidoreductase, EC 1.2.1.3
   H2O + NAD + Indoleacetaldehyde <=> 2 H+ + NADH + Indoleacetate  (cytosol)
   Genes: APHX01000023_1_130 or APHX01000023_1_75

9. 2-Propyn-1-al:NAD+ oxidoreductase, EC 1.2.1.3
   H2O + NAD + 2-Propyn-1-al <=> 2 H+ + NADH + Propynoate  (cytosol)
   Genes: APHX01000023_1_130 or APHX01000023_1_75

10. D-Glucuronolactone:NAD+ oxidoreductase, EC 1.2.1.3
   2 H2O + NAD + Glucurone => 3 H+ + NADH + D-Glucarate  (cytosol)
   Genes: APHX01000023_1_130 or APHX01000023_1_75

11. 4-Trimethylammoniobutanal:NAD+ 1-oxidoreductase, EC 1.2.1.3
   H2O + NAD + 4-Trimethylammoniobutanal <=> 2 H+ + NADH + gamma-butyrobetaine  (cytosol)
   Genes: APHX01000023_1_130 or APHX01000023_1_75

12. 3,4-Dihydroxyphenylacetaldehyde:NAD+ oxidoreductase, EC 1.2.1.3
   H2O + NAD + Protocatechuatealdehyde <=> 2 H+ + NADH + Homoprotocatechuate  (cytosol)
   Genes: APHX01000023_1_130 or APHX01000023_1_75

13. (S)-Methylmalonate semialdehyde:NAD+ oxidoreductase, EC 1.2.1.3
   H2O + NAD + 3-Oxo-2-methylpropanoate <=> 2 H+ + NADH + Methylmalonate  (cytosol)
   Genes: APHX01000023_1_130 or APHX01000023_1_75

14. Imidazole acetaldehyde:NAD+ oxidoreductase, EC 1.2.1.3
   H2O + NAD + Imidazole acetaldehyde <=> 2 H+ + NADH + 4-Imidazoleacetate  (cytosol)
   Genes: APHX01000023_1_130 or APHX01000023_1_75

15. 3alpha,7alpha-Dihydroxy-5beta-cholestan-26-al:NAD+ oxidoreductase, EC 1.2.1.3
   H2O + NAD + 3alpha,7alpha-Dihydroxy-5beta-cholestan-26-al <=> 2 H+ + NADH + 3alpha,7alpha-Dihydroxy-5beta-cholestanate  (cytosol)
   Genes: APHX01000023_1_130 or APHX01000023_1_75

16. 3,4-Dihydroxymandelaldehyde:NAD+ oxidoreductase, EC 1.2.1.3
   H2O + NAD + 3,4-Dihydroxymandelaldehyde <=> 2 H+ + NADH + Dihydroxymandelic acid  (cytosol)
   Genes: APHX01000023_1_130 or APHX01000023_1_75

17. 3-Methoxy-4-hydroxyphenylglycolaldehyde:NAD+ oxidoreductase, EC 1.2.1.3
   H2O + NAD + 3-Methoxy-4-hydroxyphenylglycolaldehyde <=> 2 H+ + NADH + Vanillylmandelic acid  (cytosol)
   Genes: APHX01000023_1_130 or APHX01000023_1_75

18. 5-Hydroxyindoleacetaldehyde:NAD+ oxidoreductase, EC 1.2.1.3
   H2O + NAD + 5-Hydroxyindoleacetaldehyde <=> 2 H+ + NADH + 5-Hydroxyindoleacetate  (cytosol)
   Genes: APHX01000023_1_130 or APHX01000023_1_75

19. N4-Acetylaminobutanal:NAD+ oxidoreductase, EC 1.2.1.3
   H2O + NAD + N4-Acetylaminobutanal <=> 2 H+ + NADH + 4-Acetamidobutanoate  (cytosol)
   Genes: APHX01000023_1_130 or APHX01000023_1_75

20. Chloroacetaldehyde:NAD+ oxidoreductase, EC 1.2.1.3
   H2O + NAD + 2-Chloroethanal <=> 2 H+ + NADH + Chloroacetic acid  (cytosol)
   Genes: APHX01000023_1_130 or APHX01000023_1_75

21. Aldehyde:NAD+ oxidoreductase, EC 1.2.1.3
   H2O + NAD + Perillaldehyde <=> 2 H+ + NADH + Perillic acid  (cytosol)
   Genes: APHX01000023_1_130 or APHX01000023_1_75

22. 1-octanal dehydrogenase (NAD+), EC 1.2.1.3
   H2O + NAD + octanal <=> 2 H+ + NADH + octanoate  (cytosol)
   Genes: APHX01000023_1_130 or APHX01000023_1_75

23. fatty aldehyde dehydrogenase, EC 1.2.1.3
   H2O + NAD + 1-Octanal <=> 2 H+ + NADH + octanoate  (cytosol)
   Genes: APHX01000023_1_130 or APHX01000023_1_75

24. 3-Butyn-1-al:NAD+ oxidoreductase, EC 1.2.1.3
   H2O + NAD + 3-Butyn-1-al <=> 2 H+ + NADH + 3-Butynoate  (cytosol)
   Genes: APHX01000023_1_130 or APHX01000023_1_75